# Cardiolipin Biosynthesis CL(22:5(7Z,10Z,13Z,16Z,19Z)/20:2(11Z,14Z)/18:0/22:5(7Z,10Z,13Z,16Z,19Z)) (SMP0247603)

Organism: Homo sapiens
Category: Metabolite Pathway / Metabolic

## Description
Cardiolipin (CL) is an important component of the inner mitochondrial membrane where it constitutes about 20% of the total lipid composition. It is essential for the optimal function of numerous enzymes that are involved in mitochondrial energy metabolism (Wikipedia). Cardiolipin biosynthesis occurs mainly in the mitochondria, but there also exists an alternative synthesis route for CDP-diacylglycerol that takes place in the endoplasmic reticulum. This second route may supplement this pathway. All membrane-localized enzymes are coloured dark green in the image. First, dihydroxyacetone phosphate (or glycerone phosphate) from glycolysis is used by the cytosolic enzyme glycerol-3-phosphate dehydrogenase [NAD(+)] to synthesize sn-glycerol 3-phosphate. Second, the mitochondrial outer membrane enzyme glycerol-3-phosphate acyltransferase esterifies an acyl-group to the sn-1 position of sn-glycerol 3-phosphate to form 1-acyl-sn-glycerol 3-phosphate (lysophosphatidic acid or LPA). Third, the enzyme 1-acyl-sn-glycerol-3-phosphate acyltransferase converts LPA into phosphatidic acid (PA or 1,2-diacyl-sn-glycerol 3-phosphate) by esterifying an acyl-group to the sn-2 position of the glycerol backbone. PA is then transferred to the inner mitochondrial membrane to continue cardiolipin synthesis. Fourth, magnesium-dependent phosphatidate cytidylyltransferase catalyzes the conversion of PA into CDP-diacylglycerol. Fifth, CDP-diacylglycerol--glycerol-3-phosphate 3-phosphatidyltransferase synthesizes phosphatidylglycerophosphate (PGP). Sixth, phosphatidylglycerophosphatase and protein-tyrosine phosphatase dephosphorylates PGP to form phosphatidylglycerol (PG). Last, cardiolipin synthase catalyzes the synthesis of cardiolipin by transferring a phosphatidyl group from a second CDP-diacylglycerol to PG. It requires a divalent metal cation cofactor.

## Reactions among these elements
1. Dihydroxyacetone phosphate + NADH => Glycerol 3-phosphate + NAD; catalyst: Glycerol-3-phosphate dehydrogenase [NAD(+)], cytoplasmic (GPD1)
2. Clupanodonoyl-CoA + Glycerol 3-phosphate => Coenzyme A + LysoPA(22:5(7Z,10Z,13Z,16Z,19Z)/0:0); catalyst: Glycerol-3-phosphate acyltransferase (GPAM)

## Proteins
Glycerol-3-phosphate dehydrogenase [NAD(+)], cytoplasmic (GPD1, P21695); 1-Acyl-sn-glycerol-3-phosphate acyltransferase epsilon (AGPAT5, Q9NUQ2); Phosphatidate cytidylyltransferase 2 (CDS2, O95674); CDP-diacylglycerol--glycerol-3-phosphate 3-phosphatidyltransferase, mitochondrial (PGS1, Q32NB8); Phosphatidylglycerophosphatase and protein-tyrosine phosphatase 1 (PTPMT1, Q8WUK0); Cardiolipin synthase (CRLS1, Q9UJA2); Glycerol-3-phosphate acyltransferase

## Genes in the diagram
GPAM

## Metabolites
CDP-DG(18:0/22:5(7Z,10Z,13Z,16Z,19Z)); Clupanodonoyl-CoA; Coenzyme A; Cytidine monophosphate; Cytidine triphosphate; Dihydroxyacetone phosphate; Eicosadienoyl-CoA; Glycerol 3-phosphate; Hydrogen Ion; LysoPA(22:5(7Z,10Z,13Z,16Z,19Z)/0:0); NAD; NADH; PA(22:5(7Z,10Z,13Z,16Z,19Z)/20:2(11Z,14Z)); PG(16:0/16:0); Phosphate; Pyrophosphate; Water

## References
PMID 16678169, PMID 21173190, PMID 22409430, PMID 18238778, PMID 24549054, PMID 7772607, PMID 14702039, PMID 17974005